Phenylalanine, tyrosine and tryptophan biosynthesis in Gardnerella vaginalis
Subsystem of 2702.455 (emmamglass/bacterialvaginosis_interactions), a genome-scale metabolic model of Gardnerella vaginalis. It holds 15 reactions and 13 genes.
The model file names no subsystems; reactions are grouped by the subsystem or pathway that their identifiers have in BiGG, VMH, KEGG or MetaCyc, so a group may be only a fragment of its pathway.
The model names genes by KEGG entries, such as ptp:RCA23_c30470. These are probably homologs, not this organism's own genes.

- Shikimate + NADP ⇌ 3-Dehydroshikimate + NADPH + H+ in the cytosol. Shikimate 5-Dehydrogenase (EC 1.1.1.25, 1.1.1.282), encoded by ptp:RCA23_c30470 or gva:HMPREF0424_0911.
- 5-Dehydroquinate ⇌ H2O + 3-Dehydroshikimate in the cytosol. 3-DEHYDROQUINATE-DEHYDRATASE-RXN (EC 4.2.1.10), encoded by gva:HMPREF0424_0381.
- Pretyrosine + H+ → L-Phenylalanine + H2O + CO2 in the cytosol. L-Arogenate hydro-lyase (decarboxylating) (EC 4.2.1.51, 4.2.1.91), encoded by bbay:A4V04_08065 or vow:A9237_17550 or gva:HMPREF0424_0482.
- H2O + Phosphoenolpyruvate + D-Erythrose4-phosphate → DAHP + Phosphate in the cytosol. Dahpsyn-Rxn.N (EC 2.5.1.54, 4.1.2.15), encoded by gva:HMPREF0424_0218.
- DAHP → Phosphate + 5-Dehydroquinate in the cytosol. 3-Dehydroquinate-Synthase-Rxn.D (EC 4.2.3.4), encoded by gva:HMPREF0424_0380.
- ATP + Shikimate ⇌ ADP + H+ + 3-phosphoshikimate in the cytosol. ATP:shikimate 3-phosphotransferase (EC 2.7.1.71), encoded by gva:HMPREF0424_0380.
- 3-phosphoshikimate + Phosphoenolpyruvate → Phosphate + 5-O--1-Carboxyvinyl-3-phosphoshikimate in the cytosol. 3-Phosphoshikimate 1-Carboxyvinyltransferase (EC 2.5.1.19), encoded by gva:HMPREF0424_0622.
- 5-O--1-Carboxyvinyl-3-phosphoshikimate → Phosphate + Chorismate in the cytosol. Chorismate Synthase (EC 4.2.3.5), encoded by gva:HMPREF0424_0379.
- Chorismate → Prephenate in the cytosol. Chorismate Mutase (EC 5.4.99.5), encoded by gva:HMPREF0424_0113 or gva:HMPREF0424_0482.
- Prephenate + H+ → H2O + CO2 + Phenylpyruvate in the cytosol. Prephenate Dehydratase (EC 4.2.1.51, 4.2.1.91), encoded by bbay:A4V04_08065 or vow:A9237_17550 or gva:HMPREF0424_0482.
- NAD + Prephenate → NADH + CO2 + p-hydroxyphenylpyruvate in the cytosol. Prephenate Dehydrogenase (EC 1.3.1.12), encoded by gva:HMPREF0424_0483.
- Chorismate + NH3 → H2O + Pyruvate + H+ + Anthranilate in the cytosol. Chorismate Pyruvate-Lyase (Amino-Accepting; Anthranilate-Forming) (EC 4.1.3.27), no gene assigned.
- Anthranilate + PRPP → N-5-phosphoribosyl-anthranilate + PPi + H+ in the cytosol. ANPRT (EC 2.4.2.18), encoded by daa:AKL17_1428.
- N-5-phosphoribosyl-anthranilate ⇌ 1-(2-carboxyphenylamino)-1-deoxyribulose 5-phosphate in the cytosol. N-(5-Phospho-beta-D-ribosyl)anthranilate ketol-isomerase (EC 5.3.1.24), no gene assigned.
- 1-(2-carboxyphenylamino)-1-deoxyribulose 5-phosphate + H+ → H2O + CO2 + Indoleglycerol phosphate in the cytosol. 1-(2-Carboxyphenylamino)-1-Deoxy-D-Ribulose-5-Phosphate Carboxy-Lyase(Cyclizing) (EC 4.1.1.48), no gene assigned.